Model Exported from COBRA Toolbox (emilpaulitz/PCM): MetaCyc:adenosine ribonucleotides de novo biosynthesis
Organism: an organism or community that the file does not name
3 reactions and 4 genes.

1. IMP_L-Aspartate ligase, EC 6.3.4.4
   Guanosine triphosphate + Aspartate + Inosine 5-Monophosphate → Orthophosphate + Guanosine diphosphate + 2 H+, proton + adenylo-succinate  (chloroplast)
   Genes: ATCol_0_3G51330

2. N6-(1,2-dicarboxyethyl)AMP AMP-lyase (fumarate-forming), EC 4.3.2.2
   adenylo-succinate → Adenosine 5-monophosphate + Fumarate  (chloroplast)
   Genes: ATCol_0_1G40840 or ATCol_0_4G30020

3. ATP:AMP phosphotransferase, EC 2.7.4.3
   Adenosine 5-triphosphate + Adenosine 5-monophosphate ⇌ 2 Adenosine 5-diphosphate  (chloroplast)
   Genes: ATCol_0_5G34570

Genes: ATCol_0_5G34570, ATCol_0_1G40840, ATCol_0_4G30020, ATCol_0_3G51330